Carbon fixation pathways in prokaryotes in an organism or community that the file does not name
Subsystem of KEGGMatrix (TheMEMOLab/SalmonMicrobialGenomeAtlas_SMGA), a genome-scale metabolic model of an organism or community that the file does not name. It holds 11 reactions.
The model file names no subsystems; reactions are grouped by the subsystem or pathway that their identifiers have in BiGG, VMH, KEGG or MetaCyc, so a group may be only a fragment of its pathway.

- mal-L + Succinyl-CoA ⇌ succ + Malyl-CoA in the cytosol. rxn00286, no gene assigned.
- NAD+ + succ ⇌ H+ + NADH + fum in the cytosol. succinate:NAD+ oxidoreductase, no gene assigned.
- FAD + succ ⇌ fum + FADH2 in the cytosol. Succinate:(acceptor) oxidoreductase, no gene assigned.
- NADP+ + Propanoyl-CoA ⇌ H+ + NADPH + Acrylyl-CoA in the cytosol. rxn00668, no gene assigned.
- ATP C10H12N5O13P3 + CoA + cit ⇌ Phosphate + ADP C10H12N5O10P2 + (3S)-Citryl-CoA in the cytosol. Citrate:CoA ligase (ADP-forming), no gene assigned.
- (3S)-Citryl-CoA ⇌ Acetyl-CoA + oaa in the cytosol. (3S)-Citryl-CoA oxaloacetate-lyase, no gene assigned.
- H+ + 5-Methyltetrahydrofolate + Corrinoid ⇌ thf + Methylcorrinoid in the cytosol. rxn06149, no gene assigned.
- ATP C10H12N5O13P3 + CoA + ghb ⇌ Diphosphate + AMP C10H12N5O7P + 4-Hydroxybutyryl-CoA in the cytosol. 4-hydroxybutyrate:CoA ligase (AMP-forming), no gene assigned.
- Mesaconyl-CoA ⇌ (E)-3-carboxybut-2-enoyl-CoA in the cytosol. mesaconyl-C1-CoA C4-CoA transferase, no gene assigned.
- H2O + (E)-3-carboxybut-2-enoyl-CoA ⇌ L-Citramalyl-CoA in the cytosol. (3S)-citramalyl-CoA hydro-lyase (mesaconyl-C4-CoA-forming), no gene assigned.
- Diphosphate + AMP C10H12N5O7P + 3-Hydroxypropanoyl-CoA ⇌ ATP C10H12N5O13P3 + CoA + 3hpp in the cytosol. 3-hydroxypropionate-CoA ligase, no gene assigned.